ecModel (SysBioChalmers/EnzymeConstrained_humanModels): Fatty acid elongation (odd-chain)
Organism: Homo sapiens
39 reactions and 11 genes.

reaction | equation | compartment | EC | gene rule | PMID
(arm) | H+ + heptadecanoyl-CoA + malonyl-CoA => pmet_HMR_2259 | cytosol | - | ELOVL5 or ELOVL1 or ELOVL4 or ELOVL6 or ELOVL2 | -
(No1) | 0.00010288 prot_Q9NYP7 [extracellular] + pmet_HMR_2259 [cytosol] => 3-oxononadecanoyl-CoA [cytosol] + CO2 [cytosol] + CoA [cytosol] | several | - | ELOVL5 | -
(No1) | 3-oxononadecanoyl-CoA [cytosol] + H+ [cytosol] + NADPH [cytosol] + 4.7893e-05 prot_Q53GQ0 [extracellular] => 3-hydroxynonadecanoyl-CoA [cytosol] + NADP+ [cytosol] | several | - | HSD17B12 | -
(arm) | 3-hydroxynonadecanoyl-CoA => pmet_HMR_2261 | cytosol | - | HACD3 or HIGD2A or HACD1 or HACD2 | -
(No1) | 6.6138e-11 prot_Q9P035 [extracellular] + pmet_HMR_2261 [cytosol] => (2E)-nonadecenoyl-CoA [cytosol] + H2O [cytosol] | several | - | HACD3 | -
(No1) | (2E)-nonadecenoyl-CoA [cytosol] + H+ [cytosol] + NADPH [cytosol] + 0.0016244 prot_Q9NZ01 [extracellular] => NADP+ [cytosol] + nonadecanoyl-CoA [cytosol] | several | - | TECR | -
(arm) | H+ + malonyl-CoA + nonadecanoyl-CoA => pmet_HMR_2263 | cytosol | - | ELOVL5 or ELOVL1 or ELOVL4 or ELOVL6 or ELOVL2 | -
(No1) | 0.00010288 prot_Q9NYP7 [extracellular] + pmet_HMR_2263 [cytosol] => 3-oxoheneicosanoyl-CoA [cytosol] + CO2 [cytosol] + CoA [cytosol] | several | - | ELOVL5 | -
(No1) | 3-oxoheneicosanoyl-CoA [cytosol] + H+ [cytosol] + NADPH [cytosol] + 4.7893e-05 prot_Q53GQ0 [extracellular] => 3-hydroxyheneicosanoyl-CoA [cytosol] + NADP+ [cytosol] | several | - | HSD17B12 | -
(arm) | 3-hydroxyheneicosanoyl-CoA => pmet_HMR_2265 | cytosol | - | HACD3 or HIGD2A or HACD1 or HACD2 | -
(No1) | 6.6138e-11 prot_Q9P035 [extracellular] + pmet_HMR_2265 [cytosol] => (2E)-heneicosenoyl-CoA [cytosol] + H2O [cytosol] | several | - | HACD3 | -
(No1) | (2E)-heneicosenoyl-CoA [cytosol] + H+ [cytosol] + NADPH [cytosol] + 0.0016244 prot_Q9NZ01 [extracellular] => heneicosanoyl-CoA [cytosol] + NADP+ [cytosol] | several | - | TECR | -
(arm) | H+ + heneicosanoyl-CoA + malonyl-CoA => pmet_HMR_2267 | cytosol | - | ELOVL5 or ELOVL1 or ELOVL4 or ELOVL6 or ELOVL2 | -
(No1) | 0.00010288 prot_Q9NYP7 [extracellular] + pmet_HMR_2267 [cytosol] => 3-oxotricosanoyl-CoA [cytosol] + CO2 [cytosol] + CoA [cytosol] | several | - | ELOVL5 | -
(No1) | 3-oxotricosanoyl-CoA [cytosol] + H+ [cytosol] + NADPH [cytosol] + 4.7893e-05 prot_Q53GQ0 [extracellular] => 3-hydroxytricosanoyl-CoA [cytosol] + NADP+ [cytosol] | several | - | HSD17B12 | -
(arm) | 3-hydroxytricosanoyl-CoA => pmet_HMR_2269 | cytosol | - | HACD3 or HIGD2A or HACD1 or HACD2 | -
(No1) | 6.6138e-11 prot_Q9P035 [extracellular] + pmet_HMR_2269 [cytosol] => (2E)-tricosenoyl-CoA [cytosol] + H2O [cytosol] | several | - | HACD3 | -
(No1) | (2E)-tricosenoyl-CoA [cytosol] + H+ [cytosol] + NADPH [cytosol] + 0.0016244 prot_Q9NZ01 [extracellular] => NADP+ [cytosol] + tricosanoyl-CoA [cytosol] | several | - | TECR | -
(No2) | 6.6138e-11 prot_Q9BW72 [extracellular] + pmet_HMR_2269 [cytosol] => (2E)-tricosenoyl-CoA [cytosol] + H2O [cytosol] | several | - | HIGD2A | -
(No3) | 6.6138e-11 prot_B0YJ81 [extracellular] + pmet_HMR_2269 [cytosol] => (2E)-tricosenoyl-CoA [cytosol] + H2O [cytosol] | several | - | HACD1 | -
(No4) | 6.6138e-11 prot_Q6Y1H2 [extracellular] + pmet_HMR_2269 [cytosol] => (2E)-tricosenoyl-CoA [cytosol] + H2O [cytosol] | several | - | HACD2 | -
(No2) | 0.00010288 prot_Q9BW60 [extracellular] + pmet_HMR_2267 [cytosol] => 3-oxotricosanoyl-CoA [cytosol] + CO2 [cytosol] + CoA [cytosol] | several | - | ELOVL1 | -
(No3) | 0.00010288 prot_Q9GZR5 [extracellular] + pmet_HMR_2267 [cytosol] => 3-oxotricosanoyl-CoA [cytosol] + CO2 [cytosol] + CoA [cytosol] | several | - | ELOVL4 | -
(No4) | 0.00010288 prot_Q9H5J4 [extracellular] + pmet_HMR_2267 [cytosol] => 3-oxotricosanoyl-CoA [cytosol] + CO2 [cytosol] + CoA [cytosol] | several | - | ELOVL6 | -
(No5) | 0.00010288 prot_Q9NXB9 [extracellular] + pmet_HMR_2267 [cytosol] => 3-oxotricosanoyl-CoA [cytosol] + CO2 [cytosol] + CoA [cytosol] | several | - | ELOVL2 | -
(No2) | 6.6138e-11 prot_Q9BW72 [extracellular] + pmet_HMR_2265 [cytosol] => (2E)-heneicosenoyl-CoA [cytosol] + H2O [cytosol] | several | - | HIGD2A | -
(No3) | 6.6138e-11 prot_B0YJ81 [extracellular] + pmet_HMR_2265 [cytosol] => (2E)-heneicosenoyl-CoA [cytosol] + H2O [cytosol] | several | - | HACD1 | -
(No4) | 6.6138e-11 prot_Q6Y1H2 [extracellular] + pmet_HMR_2265 [cytosol] => (2E)-heneicosenoyl-CoA [cytosol] + H2O [cytosol] | several | - | HACD2 | -
(No2) | 0.00010288 prot_Q9BW60 [extracellular] + pmet_HMR_2263 [cytosol] => 3-oxoheneicosanoyl-CoA [cytosol] + CO2 [cytosol] + CoA [cytosol] | several | - | ELOVL1 | -
(No3) | 0.00010288 prot_Q9GZR5 [extracellular] + pmet_HMR_2263 [cytosol] => 3-oxoheneicosanoyl-CoA [cytosol] + CO2 [cytosol] + CoA [cytosol] | several | - | ELOVL4 | -
(No4) | 0.00010288 prot_Q9H5J4 [extracellular] + pmet_HMR_2263 [cytosol] => 3-oxoheneicosanoyl-CoA [cytosol] + CO2 [cytosol] + CoA [cytosol] | several | - | ELOVL6 | -
(No5) | 0.00010288 prot_Q9NXB9 [extracellular] + pmet_HMR_2263 [cytosol] => 3-oxoheneicosanoyl-CoA [cytosol] + CO2 [cytosol] + CoA [cytosol] | several | - | ELOVL2 | -
(No2) | 6.6138e-11 prot_Q9BW72 [extracellular] + pmet_HMR_2261 [cytosol] => (2E)-nonadecenoyl-CoA [cytosol] + H2O [cytosol] | several | - | HIGD2A | -
(No3) | 6.6138e-11 prot_B0YJ81 [extracellular] + pmet_HMR_2261 [cytosol] => (2E)-nonadecenoyl-CoA [cytosol] + H2O [cytosol] | several | - | HACD1 | -
(No4) | 6.6138e-11 prot_Q6Y1H2 [extracellular] + pmet_HMR_2261 [cytosol] => (2E)-nonadecenoyl-CoA [cytosol] + H2O [cytosol] | several | - | HACD2 | -
(No2) | 0.00010288 prot_Q9BW60 [extracellular] + pmet_HMR_2259 [cytosol] => 3-oxononadecanoyl-CoA [cytosol] + CO2 [cytosol] + CoA [cytosol] | several | - | ELOVL1 | -
(No3) | 0.00010288 prot_Q9GZR5 [extracellular] + pmet_HMR_2259 [cytosol] => 3-oxononadecanoyl-CoA [cytosol] + CO2 [cytosol] + CoA [cytosol] | several | - | ELOVL4 | -
(No4) | 0.00010288 prot_Q9H5J4 [extracellular] + pmet_HMR_2259 [cytosol] => 3-oxononadecanoyl-CoA [cytosol] + CO2 [cytosol] + CoA [cytosol] | several | - | ELOVL6 | -
(No5) | 0.00010288 prot_Q9NXB9 [extracellular] + pmet_HMR_2259 [cytosol] => 3-oxononadecanoyl-CoA [cytosol] + CO2 [cytosol] + CoA [cytosol] | several | - | ELOVL2 | -

Genes: ELOVL5, ELOVL1, ELOVL4, ELOVL6, ELOVL2, HSD17B12, HACD3, HIGD2A, HACD1, HACD2, TECR